lactose degradation III in an organism or community that the file does not name
Subsystem of filtered-Reactions.tbl (DriesClose/Validation-PaRMMoSaHN), a genome-scale metabolic model of an organism or community that the file does not name. It holds 4 reactions and 5 genes.

1. Lactose galactohydrolase, EC 3.2.1.108
   H2O + LACT -> D-Glucose + Galactose  (cytosol)
   Genes: OCPOBL_00755 or OCPOBL_17950 or OCPOBL_21425 or OCPOBL_25985 or OCPOBL_25990

2. Lactose galactohydrolase, EC 3.2.1.108
   H2O + beta-Lactose -> beta-D-Glucose + beta D-Galactose  (cytosol)
   Genes: OCPOBL_00755 or OCPOBL_17950 or OCPOBL_21425 or OCPOBL_25985 or OCPOBL_25990

3. Lactose galactohydrolase, EC 3.2.1.108
   H2O + LACT -> Galactose + ALPHA-D-GLUCOSE  (cytosol)
   Genes: OCPOBL_00755 or OCPOBL_17950 or OCPOBL_21425 or OCPOBL_25985 or OCPOBL_25990

4. Lactose galactohydrolase, EC 3.2.1.108
   H2O + LACT -> beta D-Galactose + ALPHA-D-GLUCOSE  (cytosol)
   Genes: OCPOBL_00755 or OCPOBL_17950 or OCPOBL_21425 or OCPOBL_25985 or OCPOBL_25990